Metabolic pathways - Sulfurimonas lithotrophica (part 1 of 5)
KEGG pathway sulg01100
Organism: Sulfurimonas lithotrophica (Prokaryotes > Bacteria > Campylobacterota > Sulfurimonas)
The steps and any description are KEGG's general ones. This genome's genes are matched to them by orthology.
Class: Pathway map

Fatty acid biosynthesis, elongation (module M00083, complete in this genome)
Step 1: Acetyl-[acyl-carrier protein] + Malonyl-[acyl-carrier protein] <=> Acetoacetyl-[acp]. Acetyl-[acyl-carrier protein] + Malonyl-[acyl-carrier protein] <=> Acetoacetyl-[acp] + CO2 + Acyl-carrier protein (R04355, EC 2.3.1.179, 2.3.1.41). Catalysed by 3-oxoacyl-[acyl-carrier-protein] synthase I: FJR48_10825, FJR48_10835; 3-oxoacyl-[acyl-carrier-protein] synthase II: FJR48_08715, FJR48_10855.
Step 2: Acetoacetyl-[acp] <=> (3R)-3-Hydroxybutanoyl-[acyl-carrier protein]. (3R)-3-Hydroxybutanoyl-[acyl-carrier protein] + NADP+ <=> Acetoacetyl-[acp] + NADPH + H+ (R04533, EC 1.1.1.100). Catalysed by 3-oxoacyl-[acyl-carrier protein] reductase: fabG (FJR48_08725), FJR48_10655, FJR48_10850.
Step 3: (3R)-3-Hydroxybutanoyl-[acyl-carrier protein] <=> But-2-enoyl-[acyl-carrier protein]. (3R)-3-Hydroxybutanoyl-[acyl-carrier protein] <=> But-2-enoyl-[acyl-carrier protein] + H2O (R04428, EC 4.2.1.59). Catalysed by 3-hydroxyacyl-[acyl-carrier-protein] dehydratase: fabZ (FJR48_03930), FJR48_10770.
Step 4: But-2-enoyl-[acyl-carrier protein] <=> Butyryl-[acp]. Butyryl-[acp] + NAD+ <=> But-2-enoyl-[acyl-carrier protein] + NADH + H+ (R04429, EC 1.3.1.9). Catalysed by enoyl-[acyl-carrier protein] reductase I: fabI (FJR48_09615). Alternatively: Butyryl-[acp] + NADP+ <=> But-2-enoyl-[acyl-carrier protein] + NADPH + H+ (R04430, EC 1.3.1.10). Catalysed by enoyl-[acyl-carrier protein] reductase I: fabI.
Step 5: Butyryl-[acp] + Malonyl-[acyl-carrier protein] <=> 3-Oxohexanoyl-[acp]. Butyryl-[acp] + Malonyl-[acyl-carrier protein] <=> 3-Oxohexanoyl-[acp] + CO2 + Acyl-carrier protein (R04952, EC 2.3.1.179, 2.3.1.41). Catalysed by 3-oxoacyl-[acyl-carrier-protein] synthase I: FJR48_10825, FJR48_10835; 3-oxoacyl-[acyl-carrier-protein] synthase II: FJR48_08715, FJR48_10855.
Step 6: 3-Oxohexanoyl-[acp] <=> (3R)-3-Hydroxyhexanoyl-[acyl-carrier protein]. (3R)-3-Hydroxyhexanoyl-[acyl-carrier protein] + NADP+ <=> 3-Oxohexanoyl-[acp] + NADPH + H+ (R04953, EC 1.1.1.100). Catalysed by 3-oxoacyl-[acyl-carrier protein] reductase: fabG, FJR48_10655, FJR48_10850.
Step 7: (3R)-3-Hydroxyhexanoyl-[acyl-carrier protein] <=> trans-Hex-2-enoyl-[acp]. (3R)-3-Hydroxyhexanoyl-[acyl-carrier protein] <=> trans-Hex-2-enoyl-[acp] + H2O (R04954, EC 4.2.1.59). Catalysed by 3-hydroxyacyl-[acyl-carrier-protein] dehydratase: fabZ, FJR48_10770.
Step 8: trans-Hex-2-enoyl-[acp] <=> Hexanoyl-[acp]. Hexanoyl-[acp] + NAD+ <=> trans-Hex-2-enoyl-[acp] + NADH + H+ (R04955, EC 1.3.1.9). Catalysed by enoyl-[acyl-carrier protein] reductase I: fabI. Alternatively: Hexanoyl-[acp] + NADP+ <=> trans-Hex-2-enoyl-[acp] + NADPH + H+ (R04956, EC 1.3.1.10). Catalysed by enoyl-[acyl-carrier protein] reductase I: fabI.
Step 9: Hexanoyl-[acp] + Malonyl-[acyl-carrier protein] <=> 3-Oxooctanoyl-[acp]. Hexanoyl-[acp] + Malonyl-[acyl-carrier protein] <=> 3-Oxooctanoyl-[acp] + CO2 + Acyl-carrier protein (R04957, EC 2.3.1.179, 2.3.1.41). Catalysed by 3-oxoacyl-[acyl-carrier-protein] synthase I: FJR48_10825, FJR48_10835; 3-oxoacyl-[acyl-carrier-protein] synthase II: FJR48_08715, FJR48_10855.
Step 10: 3-Oxooctanoyl-[acp] <=> (3R)-3-Hydroxyoctanoyl-[acyl-carrier protein]. (3R)-3-Hydroxyoctanoyl-[acyl-carrier protein] + NADP+ <=> 3-Oxooctanoyl-[acp] + NADPH + H+ (R04536, EC 1.1.1.100). Catalysed by 3-oxoacyl-[acyl-carrier protein] reductase: fabG, FJR48_10655, FJR48_10850.
Step 11: (3R)-3-Hydroxyoctanoyl-[acyl-carrier protein] <=> trans-Oct-2-enoyl-[acp]. (3R)-3-Hydroxyoctanoyl-[acyl-carrier protein] <=> trans-Oct-2-enoyl-[acp] + H2O (R04537, EC 4.2.1.59). Catalysed by 3-hydroxyacyl-[acyl-carrier-protein] dehydratase: fabZ, FJR48_10770.
Step 12: trans-Oct-2-enoyl-[acp] <=> Octanoyl-[acp]. Octanoyl-[acp] + NAD+ <=> trans-Oct-2-enoyl-[acp] + NADH + H+ (R04958, EC 1.3.1.9). Catalysed by enoyl-[acyl-carrier protein] reductase I: fabI. Alternatively: Octanoyl-[acp] + NADP+ <=> trans-Oct-2-enoyl-[acp] + NADPH + H+ (R04959, EC 1.3.1.10). Catalysed by enoyl-[acyl-carrier protein] reductase I: fabI.
Step 13: Octanoyl-[acp] + Malonyl-[acyl-carrier protein] <=> 3-Oxodecanoyl-[acp]. Octanoyl-[acp] + Malonyl-[acyl-carrier protein] <=> 3-Oxodecanoyl-[acp] + CO2 + Acyl-carrier protein (R04960, EC 2.3.1.179, 2.3.1.41). Catalysed by 3-oxoacyl-[acyl-carrier-protein] synthase I: FJR48_10825, FJR48_10835; 3-oxoacyl-[acyl-carrier-protein] synthase II: FJR48_08715, FJR48_10855.
Step 14: 3-Oxodecanoyl-[acp] <=> (3R)-3-Hydroxydecanoyl-[acyl-carrier protein]. (3R)-3-Hydroxydecanoyl-[acyl-carrier protein] + NADP+ <=> 3-Oxodecanoyl-[acp] + NADPH (R04534, EC 1.1.1.100). Catalysed by 3-oxoacyl-[acyl-carrier protein] reductase: fabG, FJR48_10655, FJR48_10850.
Step 15: (3R)-3-Hydroxydecanoyl-[acyl-carrier protein] <=> trans-Dec-2-enoyl-[acp]. (3R)-3-Hydroxydecanoyl-[acyl-carrier protein] <=> trans-Dec-2-enoyl-[acp] + H2O (R04535, EC 4.2.1.59). Catalysed by 3-hydroxyacyl-[acyl-carrier-protein] dehydratase: fabZ, FJR48_10770.
Step 16: trans-Dec-2-enoyl-[acp] <=> Decanoyl-[acp]. Decanoyl-[acp] + NAD+ <=> trans-Dec-2-enoyl-[acp] + NADH + H+ (R04961, EC 1.3.1.9). Catalysed by enoyl-[acyl-carrier protein] reductase I: fabI. Alternatively: Decanoyl-[acp] + NADP+ <=> trans-Dec-2-enoyl-[acp] + NADPH + H+ (R04962, EC 1.3.1.10). Catalysed by enoyl-[acyl-carrier protein] reductase I: fabI.
Step 17: Decanoyl-[acp] + Malonyl-[acyl-carrier protein] <=> 3-Oxododecanoyl-[acp]. Decanoyl-[acp] + Malonyl-[acyl-carrier protein] <=> 3-Oxododecanoyl-[acp] + CO2 + Acyl-carrier protein (R04963, EC 2.3.1.179, 2.3.1.41). Catalysed by 3-oxoacyl-[acyl-carrier-protein] synthase I: FJR48_10825, FJR48_10835; 3-oxoacyl-[acyl-carrier-protein] synthase II: FJR48_08715, FJR48_10855.
Step 18: 3-Oxododecanoyl-[acp] <=> (3R)-3-Hydroxydodecanoyl-[acyl-carrier protein]. (3R)-3-Hydroxydodecanoyl-[acyl-carrier protein] + NADP+ <=> 3-Oxododecanoyl-[acp] + NADPH + H+ (R04964, EC 1.1.1.100). Catalysed by 3-oxoacyl-[acyl-carrier protein] reductase: fabG, FJR48_10655, FJR48_10850.
Step 19: (3R)-3-Hydroxydodecanoyl-[acyl-carrier protein] <=> trans-Dodec-2-enoyl-[acp]. (3R)-3-Hydroxydodecanoyl-[acyl-carrier protein] <=> trans-Dodec-2-enoyl-[acp] + H2O (R04965, EC 4.2.1.59). Catalysed by 3-hydroxyacyl-[acyl-carrier-protein] dehydratase: fabZ, FJR48_10770.
Step 20: trans-Dodec-2-enoyl-[acp] <=> Dodecanoyl-[acyl-carrier protein]. Dodecanoyl-[acyl-carrier protein] + NAD+ <=> trans-Dodec-2-enoyl-[acp] + NADH + H+ (R04724, EC 1.3.1.9). Catalysed by enoyl-[acyl-carrier protein] reductase I: fabI. Alternatively: Dodecanoyl-[acyl-carrier protein] + NADP+ <=> trans-Dodec-2-enoyl-[acp] + NADPH + H+ (R04725, EC 1.3.1.10). Catalysed by enoyl-[acyl-carrier protein] reductase I: fabI.
Step 21: Dodecanoyl-[acyl-carrier protein] + Malonyl-[acyl-carrier protein] <=> 3-Oxotetradecanoyl-[acp]. Dodecanoyl-[acyl-carrier protein] + Malonyl-[acyl-carrier protein] <=> 3-Oxotetradecanoyl-[acp] + CO2 + Acyl-carrier protein (R04726, EC 2.3.1.179, 2.3.1.41). Catalysed by 3-oxoacyl-[acyl-carrier-protein] synthase I: FJR48_10825, FJR48_10835; 3-oxoacyl-[acyl-carrier-protein] synthase II: FJR48_08715, FJR48_10855.
Step 22: 3-Oxotetradecanoyl-[acp] <=> (3R)-3-Hydroxytetradecanoyl-[acyl-carrier protein]. (3R)-3-Hydroxytetradecanoyl-[acyl-carrier protein] + NADP+ <=> 3-Oxotetradecanoyl-[acp] + NADPH + H+ (R04566, EC 1.1.1.100). Catalysed by 3-oxoacyl-[acyl-carrier protein] reductase: fabG, FJR48_10655, FJR48_10850.
Step 23: (3R)-3-Hydroxytetradecanoyl-[acyl-carrier protein] <=> trans-Tetradec-2-enoyl-[acp]. (3R)-3-Hydroxytetradecanoyl-[acyl-carrier protein] <=> trans-Tetradec-2-enoyl-[acp] + H2O (R04568, EC 4.2.1.59). Catalysed by 3-hydroxyacyl-[acyl-carrier-protein] dehydratase: fabZ, FJR48_10770.
Step 24: trans-Tetradec-2-enoyl-[acp] <=> Tetradecanoyl-[acp]. Tetradecanoyl-[acp] + NAD+ <=> trans-Tetradec-2-enoyl-[acp] + NADH + H+ (R04966, EC 1.3.1.9). Catalysed by enoyl-[acyl-carrier protein] reductase I: fabI. Alternatively: Tetradecanoyl-[acp] + NADP+ <=> trans-Tetradec-2-enoyl-[acp] + NADPH + H+ (R04967, EC 1.3.1.10). Catalysed by enoyl-[acyl-carrier protein] reductase I: fabI.
Step 25: Tetradecanoyl-[acp] + Malonyl-[acyl-carrier protein] <=> 3-Oxohexadecanoyl-[acp]. Tetradecanoyl-[acp] + Malonyl-[acyl-carrier protein] <=> 3-Oxohexadecanoyl-[acp] + CO2 + Acyl-carrier protein (R04968, EC 2.3.1.179, 2.3.1.41). Catalysed by 3-oxoacyl-[acyl-carrier-protein] synthase I: FJR48_10825, FJR48_10835; 3-oxoacyl-[acyl-carrier-protein] synthase II: FJR48_08715, FJR48_10855.
Step 26: 3-Oxohexadecanoyl-[acp] <=> (3R)-3-Hydroxypalmitoyl-[acyl-carrier protein]. (3R)-3-Hydroxypalmitoyl-[acyl-carrier protein] + NADP+ <=> 3-Oxohexadecanoyl-[acp] + NADPH + H+ (R04543, EC 1.1.1.100). Catalysed by 3-oxoacyl-[acyl-carrier protein] reductase: fabG, FJR48_10655, FJR48_10850.
Step 27: (3R)-3-Hydroxypalmitoyl-[acyl-carrier protein] <=> trans-Hexadec-2-enoyl-[acp]. (3R)-3-Hydroxypalmitoyl-[acyl-carrier protein] <=> trans-Hexadec-2-enoyl-[acp] + H2O (R04544, EC 4.2.1.59). Catalysed by 3-hydroxyacyl-[acyl-carrier-protein] dehydratase: fabZ, FJR48_10770.
Step 28: trans-Hexadec-2-enoyl-[acp] <=> Hexadecanoyl-[acp]. Hexadecanoyl-[acp] + NAD+ <=> trans-Hexadec-2-enoyl-[acp] + NADH + H+ (R04969, EC 1.3.1.9). Catalysed by enoyl-[acyl-carrier protein] reductase I: fabI. Alternatively: Hexadecanoyl-[acp] + NADP+ <=> trans-Hexadec-2-enoyl-[acp] + NADPH + H+ (R04970, EC 1.3.1.10). Catalysed by enoyl-[acyl-carrier protein] reductase I: fabI.

Citrate cycle (TCA cycle, Krebs cycle) (module M00009, complete in this genome)
Step 1: Acetyl-CoA + Oxaloacetate <=> Citrate. Citrate + CoA <=> Acetyl-CoA + H2O + Oxaloacetate (R00351, EC 2.3.3.1). Catalysed by citrate synthase: FJR48_00025.
Step 2: Citrate <=> Isocitrate. Citrate <=> cis-Aconitate + H2O (R01325, EC 4.2.1.3). Catalysed by aconitate hydratase 2 / 2-methylisocitrate dehydratase: FJR48_06070. Then: Isocitrate <=> cis-Aconitate + H2O (R01900, EC 4.2.1.3). Catalysed by aconitate hydratase 2 / 2-methylisocitrate dehydratase: FJR48_06070. Alternatively: Citrate <=> Isocitrate (R01324, EC 4.2.1.3). Catalysed by aconitate hydratase 2 / 2-methylisocitrate dehydratase: FJR48_06070.
Step 3: Isocitrate <=> 2-Oxoglutarate. Isocitrate + NADP+ <=> Oxalosuccinate + NADPH + H+ (R01899, EC 1.1.1.42). Catalysed by isocitrate dehydrogenase: FJR48_06015. Then: Oxalosuccinate <=> 2-Oxoglutarate + CO2 (R00268, EC 1.1.1.42). Catalysed by isocitrate dehydrogenase: FJR48_06015. Alternatively: Isocitrate + NADP+ <=> 2-Oxoglutarate + CO2 + NADPH + H+ (R00267, EC 1.1.1.42). Catalysed by isocitrate dehydrogenase: FJR48_06015.
Step 4: 2-Oxoglutarate + Enzyme N6-(lipoyl)lysine => [Dihydrolipoyllysine-residue succinyltransferase] S-succinyldihydrolipoyllysine. Reaction R00621 then R03316 or R01700. No gene is listed for this step.
Step 5: [Dihydrolipoyllysine-residue succinyltransferase] S-succinyldihydrolipoyllysine => Succinyl-CoA + Enzyme N6-(dihydrolipoyl)lysine. Reaction R02570. No gene is listed for this step.
Step 6: Enzyme N6-(dihydrolipoyl)lysine <=> Enzyme N6-(lipoyl)lysine. Reaction R07618. No gene is listed for this step.
  Alternative to steps 4-5: 2-Oxoglutarate <=> Succinyl-CoA. 2 Reduced ferredoxin + Succinyl-CoA + CO2 + 2 H+ <=> 2 Oxidized ferredoxin + 2-Oxoglutarate + CoA (R01197, EC 1.2.7.11, 1.2.7.3). Catalysed by 2-oxoglutarate/2-oxoacid ferredoxin oxidoreductase subunit alpha: FJR48_05985; 2-oxoglutarate/2-oxoacid ferredoxin oxidoreductase subunit beta: FJR48_05980; 2-oxoglutarate ferredoxin oxidoreductase subunit delta: FJR48_05990; 2-oxoglutarate ferredoxin oxidoreductase subunit gamma: oorC (FJR48_05975).
Step 7: Succinyl-CoA <=> Succinate. ATP + Succinate + CoA <=> ADP + Orthophosphate + Succinyl-CoA (R00405, EC 6.2.1.5). Catalysed by succinyl-CoA synthetase alpha subunit: sucD (FJR48_05995); succinyl-CoA synthetase beta subunit: sucC (FJR48_06000).
Step 8: Succinate <=> Fumarate. Quinone + Succinate <=> Hydroquinone + Fumarate (R02164, EC 1.3.5.1). Catalysed by succinate dehydrogenase flavoprotein subunit: FJR48_07330; succinate dehydrogenase flavoprotein subunit: sdhA (FJR48_05570); succinate dehydrogenase iron-sulfur subunit: sdhB (FJR48_05565); succinate dehydrogenase cytochrome b subunit: FJR48_05560; succinate dehydrogenase iron-sulfur subunit: FJR48_07325; succinate dehydrogenase subunit C: FJR48_07335.
Step 9: Fumarate <=> (S)-Malate. (S)-Malate <=> Fumarate + H2O (R01082, EC 4.2.1.2). Catalysed by fumarate hydratase, class II: fumC (FJR48_06005).
Step 10: (S)-Malate <=> Oxaloacetate. (S)-Malate + NAD+ <=> Oxaloacetate + NADH + H+ (R00342, EC 1.1.1.37). Catalysed by malate dehydrogenase: mdh (FJR48_06010). Alternatively: (S)-Malate + Quinone <=> Oxaloacetate + Hydroquinone (R00361, EC 1.1.5.4). Catalysed by malate dehydrogenase (quinone): FJR48_07515.

Reductive citrate cycle (Arnon-Buchanan cycle) (module M00173, complete in this genome)
Step 1: Acetyl-CoA <=> Pyruvate. 2 Reduced ferredoxin + Acetyl-CoA + CO2 + 2 H+ <=> 2 Oxidized ferredoxin + Pyruvate + CoA (R01196, EC 1.2.7.1, 1.2.7.11). Catalysed by pyruvate ferredoxin oxidoreductase alpha subunit: FJR48_11210; pyruvate ferredoxin oxidoreductase beta subunit: FJR48_11205; pyruvate ferredoxin oxidoreductase delta subunit: FJR48_11215; 2-oxoglutarate/2-oxoacid ferredoxin oxidoreductase subunit alpha: FJR48_05985; 2-oxoglutarate/2-oxoacid ferredoxin oxidoreductase subunit beta: FJR48_05980. Alternatively: Pyruvate + CoA + Oxidized flavodoxin <=> Acetyl-CoA + CO2 + Reduced flavodoxin (R10866, EC 1.2.8.1). Catalysed by pyruvate synthase (flavodoxin) subunit A: FJR48_11210; pyruvate synthase (flavodoxin) subunit B: FJR48_11205; pyruvate synthase (flavodoxin) subunit C: FJR48_11220; pyruvate synthase (flavodoxin) subunit D: FJR48_11215.
Step 2: Pyruvate <=> Phosphoenolpyruvate. ATP + Pyruvate + H2O <=> AMP + Phosphoenolpyruvate + Orthophosphate (R00199, EC 2.7.9.2). Catalysed by pyruvate, water dikinase: ppsA (FJR48_07805).
Step 3: Phosphoenolpyruvate <=> Oxaloacetate. Reaction R00345. No gene is listed for this step.
  Alternative to steps 2-3: Pyruvate <=> Oxaloacetate. ATP + Pyruvate + HCO3- <=> ADP + Orthophosphate + Oxaloacetate (R00344, EC 6.4.1.1). Catalysed by pyruvate carboxylase subunit A: FJR48_03305; pyruvate carboxylase subunit B: FJR48_06910.
Step 4: Oxaloacetate <=> (S)-Malate. Reaction R00342 (mdh), as in step 10 of module M00009.
Step 5: (S)-Malate <=> Fumarate. Reaction R01082 (fumC), as in step 9 of module M00009.
Step 6: Fumarate <=> Succinate. Reaction R02164 (FJR48_07330, sdhA, sdhB, FJR48_05560, FJR48_07325, FJR48_07335), as in step 8 of module M00009.
Step 7: Succinate <=> Succinyl-CoA. Reaction R00405 (sucD, sucC), as in step 7 of module M00009.
Step 8: Succinyl-CoA <=> 2-Oxoglutarate. Reaction R01197 (FJR48_05985, FJR48_05980, FJR48_05990, oorC), as in the alternative to steps 4-5 of module M00009.
Step 9: 2-Oxoglutarate <=> Isocitrate. Reaction R00267 (FJR48_06015), as in step 3 of module M00009.
Step 10: Isocitrate <=> cis-Aconitate. Reaction R01900 (FJR48_06070), as in step 2 of module M00009.
Step 11: cis-Aconitate <=> Citrate. Reaction R01325 (FJR48_06070), as in step 2 of module M00009.
Step 12: Citrate <=> (3S)-Citryl-CoA. Reaction R01322. No gene is listed for this step.
Step 13: (3S)-Citryl-CoA <=> Oxaloacetate + Acetyl-CoA. Reaction R00354. No gene is listed for this step.
  Alternative to steps 12-13: Citrate <=> Acetyl-CoA. ATP + Citrate + CoA <=> ADP + Orthophosphate + Acetyl-CoA + Oxaloacetate (R00352, EC 2.3.3.8). Catalysed by ATP-citrate lyase alpha-subunit: FJR48_02400; ATP-citrate lyase beta-subunit: FJR48_02395.

Valine/isoleucine biosynthesis, pyruvate => valine / 2-oxobutanoate => isoleucine (module M00019, complete in this genome)
Step 1: Pyruvate <=> (S)-2-Acetolactate. (S)-2-Acetolactate + CO2 <=> 2 Pyruvate (R00226, EC 2.2.1.6). Catalysed by acetolactate synthase I/II/III large subunit: FJR48_06190; acetolactate synthase I/III small subunit: ilvN (FJR48_06185).
Step 2: (S)-2-Acetolactate <=> 3-Hydroxy-3-methyl-2-oxobutanoic acid (R05071, EC 1.1.1.86). Catalysed by ketol-acid reductoisomerase: ilvC (FJR48_02210).
Step 3: 3-Hydroxy-3-methyl-2-oxobutanoic acid => (R)-2,3-Dihydroxy-3-methylbutanoate. (R)-2,3-Dihydroxy-3-methylbutanoate + NADP+ <=> 3-Hydroxy-3-methyl-2-oxobutanoic acid + NADPH + H+ (R04440, EC 1.1.1.86). Catalysed by ketol-acid reductoisomerase: ilvC.
  Alternative to steps 2-3: (S)-2-Acetolactate => (R)-2,3-Dihydroxy-3-methylbutanoate. (R)-2,3-Dihydroxy-3-methylbutanoate + NADP+ <=> (S)-2-Acetolactate + NADPH + H+ (R04439, EC 1.1.1.86). Catalysed by ketol-acid reductoisomerase: ilvC.
Step 4: (R)-2,3-Dihydroxy-3-methylbutanoate <=> 3-Methyl-2-oxobutanoic acid. (R)-2,3-Dihydroxy-3-methylbutanoate <=> 3-Methyl-2-oxobutanoic acid + H2O (R04441, EC 4.2.1.9). Catalysed by dihydroxy-acid dehydratase: ilvD (FJR48_11415).
Step 5: 3-Methyl-2-oxobutanoic acid <=> L-Valine. L-Valine + 2-Oxoglutarate <=> 3-Methyl-2-oxobutanoic acid + L-Glutamate (R01214, EC 2.6.1.42). Catalysed by branched-chain amino acid aminotransferase: FJR48_10550.
Step 6: New starting compound: 2-Oxobutanoate <=> (S)-2-Aceto-2-hydroxybutanoate. Pyruvate + 2-Oxobutanoate <=> (S)-2-Aceto-2-hydroxybutanoate + CO2 (R08648, EC 2.2.1.6). Catalysed by acetolactate synthase I/II/III large subunit: FJR48_06190; acetolactate synthase I/III small subunit: ilvN.
Step 7: (S)-2-Aceto-2-hydroxybutanoate <=> (R)-3-Hydroxy-3-methyl-2-oxopentanoate (R05069, EC 1.1.1.86). Catalysed by ketol-acid reductoisomerase: ilvC.
Step 8: (R)-3-Hydroxy-3-methyl-2-oxopentanoate => (R)-2,3-Dihydroxy-3-methylpentanoate. (R)-2,3-Dihydroxy-3-methylpentanoate + NADP+ <=> (R)-3-Hydroxy-3-methyl-2-oxopentanoate + NADPH + H+ (R05068, EC 1.1.1.86). Catalysed by ketol-acid reductoisomerase: ilvC.
Step 9: (R)-2,3-Dihydroxy-3-methylpentanoate <=> (S)-3-Methyl-2-oxopentanoic acid. (R)-2,3-Dihydroxy-3-methylpentanoate <=> (S)-3-Methyl-2-oxopentanoic acid + H2O (R05070, EC 4.2.1.9). Catalysed by dihydroxy-acid dehydratase: ilvD.
Step 10: (S)-3-Methyl-2-oxopentanoic acid <=> L-Isoleucine. L-Isoleucine + 2-Oxoglutarate <=> (S)-3-Methyl-2-oxopentanoic acid + L-Glutamate (R02199, EC 2.6.1.42). Catalysed by branched-chain amino acid aminotransferase: FJR48_10550.

Histidine biosynthesis, PRPP => histidine (module M00026, complete in this genome)
Step 1: 5-Phospho-alpha-D-ribose 1-diphosphate <=> 1-(5-Phospho-D-ribosyl)-ATP. 1-(5-Phospho-D-ribosyl)-ATP + Diphosphate <=> ATP + 5-Phospho-alpha-D-ribose 1-diphosphate (R01071, EC 2.4.2.17). Catalysed by ATP phosphoribosyltransferase: FJR48_05080.
Step 2: 1-(5-Phospho-D-ribosyl)-ATP <=> Phosphoribosyl-AMP. 1-(5-Phospho-D-ribosyl)-ATP + H2O <=> Phosphoribosyl-AMP + Diphosphate (R04035, EC 3.6.1.31). Catalysed by phosphoribosyl-AMP cyclohydrolase / phosphoribosyl-ATP pyrophosphohydrolase: FJR48_10540.
Step 3: Phosphoribosyl-AMP <=> 5-(5-Phospho-D-ribosylaminoformimino)-1-(5-phosphoribosyl)-imidazole-4-carboxamide. Phosphoribosyl-AMP + H2O <=> 5-(5-Phospho-D-ribosylaminoformimino)-1-(5-phosphoribosyl)-imidazole-4-carboxamide (R04037, EC 3.5.4.19). Catalysed by phosphoribosyl-AMP cyclohydrolase / phosphoribosyl-ATP pyrophosphohydrolase: FJR48_10540.
Step 4: 5-(5-Phospho-D-ribosylaminoformimino)-1-(5-phosphoribosyl)-imidazole-4-carboxamide <=> N-(5'-Phospho-D-1'-ribulosylformimino)-5-amino-1-(5''-phospho-D-ribosyl)-4-imidazolecarboxamide (R04640, EC 5.3.1.16). Catalysed by phosphoribosylformimino-5-aminoimidazole carboxamide ribotide isomerase: hisA (FJR48_01900).
Step 5: N-(5'-Phospho-D-1'-ribulosylformimino)-5-amino-1-(5''-phospho-D-ribosyl)-4-imidazolecarboxamide <=> D-erythro-1-(Imidazol-4-yl)glycerol 3-phosphate. N-(5'-Phospho-D-1'-ribulosylformimino)-5-amino-1-(5''-phospho-D-ribosyl)-4-imidazolecarboxamide + L-Glutamine <=> D-erythro-1-(Imidazol-4-yl)glycerol 3-phosphate + 1-(5'-Phosphoribosyl)-5-amino-4-imidazolecarboxamide + L-Glutamate (R04558, EC 4.3.2.10). Catalysed by imidazole glycerol-phosphate synthase subunit HisF: hisF (FJR48_00080), wbuZ (FJR48_03820); imidazole glycerol-phosphate synthase subunit HisH: hisH (FJR48_01895), hisH (FJR48_03815).
Step 6: D-erythro-1-(Imidazol-4-yl)glycerol 3-phosphate <=> 3-(Imidazol-4-yl)-2-oxopropyl phosphate. D-erythro-1-(Imidazol-4-yl)glycerol 3-phosphate <=> 3-(Imidazol-4-yl)-2-oxopropyl phosphate + H2O (R03457, EC 4.2.1.19). Catalysed by imidazoleglycerol-phosphate dehydratase: hisB (FJR48_05830).
Step 7: 3-(Imidazol-4-yl)-2-oxopropyl phosphate <=> L-Histidinol phosphate. L-Histidinol phosphate + 2-Oxoglutarate <=> 3-(Imidazol-4-yl)-2-oxopropyl phosphate + L-Glutamate (R03243, EC 2.6.1.9). Catalysed by histidinol-phosphate aminotransferase: FJR48_02750.
Step 8: L-Histidinol phosphate <=> L-Histidinol. L-Histidinol phosphate + H2O <=> L-Histidinol + Orthophosphate (R03013, EC 3.1.3.15). Catalysed by histidinol-phosphatase (PHP family): FJR48_10325.
Step 9: L-Histidinol <=> L-Histidinal. L-Histidinol + NAD+ <=> L-Histidinal + NADH + H+ (R03012, EC 1.1.1.23). Catalysed by histidinol dehydrogenase: hisD (FJR48_08950).
Step 10: L-Histidinal <=> L-Histidine. L-Histidinal + H2O + NAD+ <=> L-Histidine + NADH + H+ (R01163, EC 1.1.1.23). Catalysed by histidinol dehydrogenase: hisD.

Lysine biosynthesis, succinyl-DAP pathway, aspartate => lysine (module M00016, complete in this genome)
Step 1: L-Aspartate <=> 4-Phospho-L-aspartate. ATP + L-Aspartate <=> ADP + 4-Phospho-L-aspartate (R00480, EC 2.7.2.4). Catalysed by aspartate kinase: FJR48_02035.
Step 2: 4-Phospho-L-aspartate <=> L-Aspartate 4-semialdehyde. L-Aspartate 4-semialdehyde + Orthophosphate + NADP+ <=> 4-Phospho-L-aspartate + NADPH + H+ (R02291, EC 1.2.1.11). Catalysed by aspartate-semialdehyde dehydrogenase: FJR48_03585.
Step 3: L-Aspartate 4-semialdehyde <=> (2S,4S)-4-Hydroxy-2,3,4,5-tetrahydrodipicolinate. L-Aspartate 4-semialdehyde + Pyruvate <=> (2S,4S)-4-Hydroxy-2,3,4,5-tetrahydrodipicolinate + H2O (R10147, EC 4.3.3.7). Catalysed by 4-hydroxy-tetrahydrodipicolinate synthase: FJR48_06715.
Step 4: (2S,4S)-4-Hydroxy-2,3,4,5-tetrahydrodipicolinate <=> 2,3,4,5-Tetrahydrodipicolinate. 2,3,4,5-Tetrahydrodipicolinate + NAD+ + H2O <=> (2S,4S)-4-Hydroxy-2,3,4,5-tetrahydrodipicolinate + NADH + H+ (R04198, EC 1.17.1.8). Catalysed by 4-hydroxy-tetrahydrodipicolinate reductase: FJR48_10360. Alternatively: 2,3,4,5-Tetrahydrodipicolinate + NADP+ + H2O <=> (2S,4S)-4-Hydroxy-2,3,4,5-tetrahydrodipicolinate + NADPH + H+ (R04199, EC 1.17.1.8). Catalysed by 4-hydroxy-tetrahydrodipicolinate reductase: FJR48_10360.
Step 5: 2,3,4,5-Tetrahydrodipicolinate <=> N-Succinyl-2-L-amino-6-oxoheptanedioate. Succinyl-CoA + 2,3,4,5-Tetrahydrodipicolinate + H2O <=> CoA + N-Succinyl-2-L-amino-6-oxoheptanedioate (R04365, EC 2.3.1.117). Catalysed by 2,3,4,5-tetrahydropyridine-2,6-dicarboxylate N-succinyltransferase: FJR48_05765.
Step 6: N-Succinyl-2-L-amino-6-oxoheptanedioate <=> N-Succinyl-LL-2,6-diaminoheptanedioate. N-Succinyl-LL-2,6-diaminoheptanedioate + 2-Oxoglutarate <=> N-Succinyl-2-L-amino-6-oxoheptanedioate + L-Glutamate (R04475, EC 2.6.1.17). Catalysed by acetylornithine/N-succinyldiaminopimelate aminotransferase: FJR48_06885.
Step 7: N-Succinyl-LL-2,6-diaminoheptanedioate <=> LL-2,6-Diaminoheptanedioate. N-Succinyl-LL-2,6-diaminoheptanedioate + H2O <=> Succinate + LL-2,6-Diaminoheptanedioate (R02734, EC 3.5.1.18). Catalysed by succinyl-diaminopimelate desuccinylase: dapE (FJR48_04175).
Step 8: LL-2,6-Diaminoheptanedioate <=> meso-2,6-Diaminoheptanedioate (R02735, EC 5.1.1.7). Catalysed by diaminopimelate epimerase: FJR48_00250.
Step 9: meso-2,6-Diaminoheptanedioate <=> L-Lysine. meso-2,6-Diaminoheptanedioate <=> L-Lysine + CO2 (R00451, EC 4.1.1.20). Catalysed by diaminopimelate decarboxylase: lysA (FJR48_02735).

Heme biosynthesis, plants and bacteria, glutamate => heme (module M00121, complete in this genome)
Step 1: L-Glutamate <=> L-Glutamyl-tRNA(Glu). tRNA(Glu) + L-Glutamate + ATP <=> L-Glutamyl-tRNA(Glu) + Diphosphate + AMP (R05578, EC 6.1.1.17). Catalysed by glutamyl-tRNA synthetase: gltX (FJR48_05940), FJR48_11535.
Step 2: L-Glutamyl-tRNA(Glu) <=> (S)-4-Amino-5-oxopentanoate. L-Glutamyl-tRNA(Glu) + NADPH + H+ <=> (S)-4-Amino-5-oxopentanoate + tRNA(Glu) + NADP+ (R04109, EC 1.2.1.70). Catalysed by glutamyl-tRNA reductase: FJR48_04750.
Step 3: (S)-4-Amino-5-oxopentanoate <=> 5-Aminolevulinate. 5-Aminolevulinate <=> (S)-4-Amino-5-oxopentanoate (R02272, EC 5.4.3.8). Catalysed by glutamate-1-semialdehyde 2,1-aminomutase: hemL (FJR48_05680).
Step 4: 5-Aminolevulinate <=> Porphobilinogen. 2 5-Aminolevulinate <=> Porphobilinogen + 2 H2O (R00036, EC 4.2.1.24). Catalysed by porphobilinogen synthase: hemB (FJR48_09305).
Step 5: Porphobilinogen <=> Hydroxymethylbilane. 4 Porphobilinogen + H2O <=> Hydroxymethylbilane + 4 Ammonia (R00084, EC 2.5.1.61). Catalysed by hydroxymethylbilane synthase: hemC (FJR48_04770).
Step 6: Hydroxymethylbilane <=> Uroporphyrinogen III. Hydroxymethylbilane <=> Uroporphyrinogen III + H2O (R03165, EC 4.2.1.75). Catalysed by uroporphyrinogen-III synthase: FJR48_09095, FJR48_09780.
Step 7: Uroporphyrinogen III <=> Coproporphyrinogen III. Uroporphyrinogen III <=> Coproporphyrinogen III + 4 CO2 (R03197, EC 4.1.1.37). Catalysed by uroporphyrinogen decarboxylase: FJR48_03575.
Step 8: Coproporphyrinogen III <=> Protoporphyrinogen IX. Coproporphyrinogen III + 2 S-Adenosyl-L-methionine <=> Protoporphyrinogen IX + 2 CO2 + 2 L-Methionine + 2 5'-Deoxyadenosine (R06895, EC 1.3.98.3). Catalysed by oxygen-independent coproporphyrinogen III oxidase: hemN (FJR48_03050).
Step 9: Protoporphyrinogen IX <=> Protoporphyrin. Protoporphyrinogen IX + 3 Acceptor <=> Protoporphyrin + 3 Reduced acceptor (R12605, EC 1.3.99.-). Catalysed by protoporphyrinogen IX oxidase: hemJ (FJR48_09275).
Step 10: Protoporphyrin <=> Heme. Protoporphyrin + Fe2+ <=> Heme + 2 H+ (R00310, EC 4.98.1.1). Catalysed by protoporphyrin/coproporphyrin ferrochelatase: FJR48_05300.

Riboflavin biosynthesis, plants and bacteria, GTP => riboflavin/FMN/FAD (module M00125, complete in this genome)
Step 1: GTP <=> 2,5-Diamino-6-(5-phospho-D-ribosylamino)pyrimidin-4(3H)-one. GTP + 4 H2O <=> Formate + 2,5-Diamino-6-(5-phospho-D-ribosylamino)pyrimidin-4(3H)-one + 2 Orthophosphate (R00425, EC 3.5.4.25). Catalysed by GTP cyclohydrolase II: ribA (FJR48_09310), ribA (FJR48_09765); 3,4-dihydroxy 2-butanone 4-phosphate synthase / GTP cyclohydrolase II: FJR48_06390.
Step 2: 2,5-Diamino-6-(5-phospho-D-ribosylamino)pyrimidin-4(3H)-one <=> 5-Amino-6-(5'-phosphoribosylamino)uracil. 2,5-Diamino-6-(5-phospho-D-ribosylamino)pyrimidin-4(3H)-one + H2O <=> 5-Amino-6-(5'-phosphoribosylamino)uracil + Ammonia (R03459, EC 3.5.4.26). Catalysed by diaminohydroxyphosphoribosylaminopyrimidine deaminase / 5-amino-6-(5-phosphoribosylamino)uracil reductase: ribD (FJR48_07230).
Step 3: 5-Amino-6-(5'-phosphoribosylamino)uracil <=> 5-Amino-6-(5'-phospho-D-ribitylamino)uracil. 5-Amino-6-(5'-phospho-D-ribitylamino)uracil + NADP+ <=> 5-Amino-6-(5'-phosphoribosylamino)uracil + NADPH + H+ (R03458, EC 1.1.1.193). Catalysed by diaminohydroxyphosphoribosylaminopyrimidine deaminase / 5-amino-6-(5-phosphoribosylamino)uracil reductase: ribD.
Step 4: 5-Amino-6-(5'-phospho-D-ribitylamino)uracil <=> 5-Amino-6-(1-D-ribitylamino)uracil. 5-Amino-6-(5'-phospho-D-ribitylamino)uracil + H2O <=> 5-Amino-6-(1-D-ribitylamino)uracil + Orthophosphate (R07280, EC 3.1.3.104). Catalysed by 5-amino-6-(5-phospho-D-ribitylamino)uracil phosphatase: FJR48_05210.
Step 5: New starting compound: D-Ribulose 5-phosphate <=> L-3,4-Dihydroxybutan-2-one 4-phosphate. D-Ribulose 5-phosphate <=> L-3,4-Dihydroxybutan-2-one 4-phosphate + Formate (R07281, EC 4.1.99.12). Catalysed by 3,4-dihydroxy 2-butanone 4-phosphate synthase / GTP cyclohydrolase II: FJR48_06390.
Step 6: 5-Amino-6-(1-D-ribitylamino)uracil + L-3,4-Dihydroxybutan-2-one 4-phosphate <=> 6,7-Dimethyl-8-(D-ribityl)lumazine. 5-Amino-6-(1-D-ribitylamino)uracil + L-3,4-Dihydroxybutan-2-one 4-phosphate <=> 6,7-Dimethyl-8-(D-ribityl)lumazine + 2 H2O + Orthophosphate (R04457, EC 2.5.1.78). Catalysed by 6,7-dimethyl-8-ribityllumazine synthase: FJR48_09220.
Step 7: 6,7-Dimethyl-8-(D-ribityl)lumazine <=> Riboflavin. 2 6,7-Dimethyl-8-(D-ribityl)lumazine <=> Riboflavin + 5-Amino-6-(1-D-ribitylamino)uracil (R00066, EC 2.5.1.9). Catalysed by riboflavin synthase: ribE (FJR48_11165).
Step 8: Riboflavin <=> FMN. ATP + Riboflavin <=> ADP + FMN (R00549, EC 2.7.1.26). Catalysed by riboflavin kinase / FMN adenylyltransferase: FJR48_04600.
Step 9: FMN <=> FAD. ATP + FMN <=> Diphosphate + FAD (R00161, EC 2.7.7.2). Catalysed by riboflavin kinase / FMN adenylyltransferase: FJR48_04600.

Deoxyribonucleotide biosynthesis, ADP/GDP/CDP/UDP => dATP/dGTP/dCTP/dUTP (module M00053, complete in this genome)
Step 1: ADP <=> dADP. dADP + Thioredoxin disulfide + H2O <=> Thioredoxin + ADP (R02017, EC 1.17.4.1). Catalysed by ribonucleoside-diphosphate reductase alpha chain: FJR48_00050; ribonucleoside-diphosphate reductase beta chain: FJR48_11845.
Step 2: dADP <=> dATP. ATP + dADP <=> ADP + dATP (R01137, EC 2.7.4.6). Catalysed by nucleoside-diphosphate kinase: FJR48_09945.
Step 3: New starting compound: GDP <=> dGDP. dGDP + Thioredoxin disulfide + H2O <=> GDP + Thioredoxin (R02019, EC 1.17.4.1). Catalysed by ribonucleoside-diphosphate reductase alpha chain: FJR48_00050; ribonucleoside-diphosphate reductase beta chain: FJR48_11845.
Step 4: dGDP <=> dGTP. ATP + dGDP <=> ADP + dGTP (R01857, EC 2.7.4.6). Catalysed by nucleoside-diphosphate kinase: FJR48_09945.
Step 5: New starting compound: CDP <=> dCDP. dCDP + Thioredoxin disulfide + H2O <=> Thioredoxin + CDP (R02024, EC 1.17.4.1). Catalysed by ribonucleoside-diphosphate reductase alpha chain: FJR48_00050; ribonucleoside-diphosphate reductase beta chain: FJR48_11845.
Step 6: dCDP <=> dCTP. ATP + dCDP <=> ADP + dCTP (R02326, EC 2.7.4.6). Catalysed by nucleoside-diphosphate kinase: FJR48_09945.
Step 7: New starting compound: UDP <=> dUDP. dUDP + Thioredoxin disulfide + H2O <=> Thioredoxin + UDP (R02018, EC 1.17.4.1). Catalysed by ribonucleoside-diphosphate reductase alpha chain: FJR48_00050; ribonucleoside-diphosphate reductase beta chain: FJR48_11845.
Step 8: dUDP <=> dUTP. ATP + dUDP <=> ADP + dUTP (R02331, EC 2.7.4.6). Catalysed by nucleoside-diphosphate kinase: FJR48_09945.

Gluconeogenesis, oxaloacetate => fructose-6P (module M00003, complete in this genome)
Step 1: Oxaloacetate <=> Phosphoenolpyruvate. ATP + Oxaloacetate <=> ADP + Phosphoenolpyruvate + CO2 (R00341, EC 4.1.1.49). Catalysed by phosphoenolpyruvate carboxykinase (ATP): pckA (FJR48_11965), pckA (FJR48_12060).
Step 2: Phosphoenolpyruvate <=> 2-Phospho-D-glycerate. 2-Phospho-D-glycerate <=> Phosphoenolpyruvate + H2O (R00658, EC 4.2.1.11). Catalysed by enolase 1/2/3: FJR48_00705.
Step 3: 2-Phospho-D-glycerate <=> 3-Phospho-D-glycerate (R01518, EC 5.4.2.12). Catalysed by 2,3-bisphosphoglycerate-independent phosphoglycerate mutase: FJR48_08730.
Step 4: 3-Phospho-D-glycerate <=> 3-Phospho-D-glyceroyl phosphate. ATP + 3-Phospho-D-glycerate <=> ADP + 3-Phospho-D-glyceroyl phosphate (R01512, EC 2.7.2.3). Catalysed by phosphoglycerate kinase: FJR48_09625.
Step 5: 3-Phospho-D-glyceroyl phosphate <=> D-Glyceraldehyde 3-phosphate. D-Glyceraldehyde 3-phosphate + Orthophosphate + NAD+ <=> 3-Phospho-D-glyceroyl phosphate + NADH + H+ (R01061, EC 1.2.1.12). Catalysed by glyceraldehyde 3-phosphate dehydrogenase (phosphorylating): gap (FJR48_09630).
Step 6: D-Glyceraldehyde 3-phosphate <=> Glycerone phosphate (R01015, EC 5.3.1.1). Catalysed by triosephosphate isomerase (TIM): FJR48_09620.
Step 7: Glycerone phosphate + D-Glyceraldehyde 3-phosphate <=> D-Fructose 1,6-bisphosphate. D-Fructose 1,6-bisphosphate <=> Glycerone phosphate + D-Glyceraldehyde 3-phosphate (R01068, EC 4.1.2.13). Catalysed by fructose-bisphosphate aldolase, class II: fbaA (FJR48_08875).
